Cardiolipin Biosynthesis CL(16:0/16:1(9Z)/16:0/16:1(9Z)) (SMP0027055, PW027932)

Organism: Homo sapiens
Category: Metabolite Pathway / Metabolic

Reactions and transport:
1. NADH + Dihydroxyacetone phosphate + Hydrogen Ion => NAD + Glycerol 3-phosphate; enzyme: Glycerol-3-phosphate dehydrogenase [NAD(+)], cytoplasmic (GPD1)
2. Palmityl-CoA + Glycerol 3-phosphate => Coenzyme A + LPA(16:0/0:0); enzyme: Glycerol-3-phosphate acyltransferase 1, mitochondrial (GPAM)
3. LPA(16:0/0:0) + Palmitoleyl-CoA => Coenzyme A + PA(16:0/16:1(9Z)); enzyme: 1-acyl-sn-glycerol-3-phosphate acyltransferase epsilon (AGPAT5)
4. Cytidine triphosphate + PA(16:0/16:1(9Z)) => CDP-DG(16:0/16:1(9Z)) + Pyrophosphate; enzyme: Phosphatidate cytidylyltransferase 2 (CDS2); EC 2.7.7.41
5. CDP-DG(16:0/16:1(9Z)) + Glycerol 3-phosphate => PGP(16:0/16:1(9Z)) + Cytidine monophosphate; enzyme: CDP-diacylglycerol--glycerol-3-phosphate 3-phosphatidyltransferase, mitochondrial (PGS1); EC 2.7.8.5
6. PGP(16:0/16:1(9Z)) + Water => PG(16:0/16:1(9Z)) + Phosphate; enzyme: Phosphatidylglycerophosphatase and protein-tyrosine phosphatase 1 (PTPMT1)
7. PG(16:0/16:1(9Z)) + CDP-DG(16:0/16:1(9Z)) => Cytidine monophosphate + CL(16:0/16:1(9Z)/16:0/16:1(9Z)); enzyme: Cardiolipin synthase (CRLS1)

Linked pathways:
Glycolysis via Dihydroxyacetone phosphate

Proteins:
Phosphatidate cytidylyltransferase 2 (CDS2, O95674); Cardiolipin synthase (CRLS1, Q9UJA2); CDP-diacylglycerol--glycerol-3-phosphate 3-phosphatidyltransferase, mitochondrial (PGS1, Q32NB8); Glycerol-3-phosphate acyltransferase 1, mitochondrial (GPAM, Q9HCL2); Glycerol-3-phosphate dehydrogenase [NAD(+)], cytoplasmic (GPD1, P21695); Phosphatidylglycerophosphatase and protein-tyrosine phosphatase 1 (PTPMT1, Q8WUK0); 1-acyl-sn-glycerol-3-phosphate acyltransferase epsilon (AGPAT5, Q9NUQ2)

Metabolites:
CDP-DG(16:0/16:1(9Z)); CL(16:0/16:1(9Z)/16:0/16:1(9Z)); Coenzyme A; Cytidine monophosphate; Cytidine triphosphate; Dihydroxyacetone phosphate; Glycerol 3-phosphate; Hydrogen Ion; LPA(16:0/0:0); NAD; NADH; PA(16:0/16:1(9Z)); PG(16:0/16:1(9Z)); PGP(16:0/16:1(9Z)); Palmitoleyl-CoA; Palmityl-CoA; Phosphate; Pyrophosphate; Water

Summary:
Cardiolipin (CL) is an important component of the inner mitochondrial membrane where it constitutes about 20% of the total lipid composition. It is essential for the optimal function of numerous enzymes that are involved in mitochondrial energy metabolism. (Wikipedia) Cardiolipin biosynthesis occurs mainly in the mitochondria, but there also exists an alternative synthesis route for CDP-diacylglycerol that takes place in the endoplasmic reticulum. This second route may supplement this pathway. All membrane-localized enzymes are coloured dark green in the image. First, dihydroxyacetone phosphate (or glycerone phosphate) from glycolysis is used by the cytosolic enzyme glycerol-3-phosphate dehydrogenase [NAD(+)] to synthesize sn-glycerol 3-phosphate. Second, the mitochondrial outer membrane enzyme glycerol-3-phosphate acyltransferase esterifies an acyl-group to the sn-1 position of sn-glycerol 3-phosphate to form 1-acyl-sn-glycerol 3-phosphate (lysophosphatidic acid or LPA). Third, the enzyme 1-acyl-sn-glycerol-3-phosphate acyltransferase converts LPA into phosphatidic acid (PA or 1,2-diacyl-sn-glycerol 3-phosphate) by esterifying an acyl-group to the sn-2 position of the glycerol backbone. PA is then transferred to the inner mitochondrial membrane to continue cardiolipin synthesis. Fourth, magnesium-dependent phosphatidate cytidylyltransferase catalyzes the conversion of PA into CDP-diacylglycerol. Fifth, CDP-diacylglycerol--glycerol-3-phosphate 3-phosphatidyltransferase synthesizes phosphatidylglycerophosphate (PGP). Sixth, phosphatidylglycerophosphatase and protein-tyrosine phosphatase dephosphorylates PGP to form phosphatidylglycerol (PG). Last, cardiolipin synthase catalyzes the synthesis of cardiolipin by transferring a phosphatidyl group from a second CDP-diacylglycerol to PG. It requires a divalent metal cation cofactor.

References:
PMID 16678169, PMID 21173190, PMID 22409430, PMID 18238778, PMID 16460752, PMID 24549054, PMID 7772607, PMID 14702039, PMID 17974005